679191.3 (emmamglass/ProbioticsAndWomensHealth): Chlorocyclohexane and chlorobenzene degradation
Organism: Prevotella amnii CRIS 21A-A
5 reactions and 1 gene.
The model file names no subsystems; reactions are grouped by the subsystem or pathway that their identifiers have in BiGG, VMH, KEGG or MetaCyc, so a group may be only a fragment of its pathway.
Identifiers like thc:TCCBUS3UF1_17280 are KEGG genes, often of other species, which seem to stand in for this genome's matching genes.

- trans-4-Carboxymethylenebut-2-en-4-olide + H2O ⇌ Maleylacetate + H+ in the cytosol. 4-carboxymethylenebut-2-en-4-olide lactonohydrolase (EC 3.1.1.45), encoded by thc:TCCBUS3UF1_17280.
- 4-Carboxymethylenebut-2-en-4-olide + H2O ⇌ H+ + Maleylacetate in the cytosol. 4-Carboxymethylenebut-2-en-4-olide lactonohydrolase (EC 3.1.1.45), encoded by thc:TCCBUS3UF1_17280.
- 2,5-Dichloro-carboxymethylenebut-2-en-4-olide + H2O → 2,5-Dichloro-4-oxohex-2-enedioate + H+ in the cytosol. 4-carboxymethylenebut-2-en-4-olide lactonohydrolase (EC 3.1.1.45), encoded by thc:TCCBUS3UF1_17280.
- 2,3,5-Trichlorodienelactone + H2O → 2,3,5-Trichloromaleylacetate + H+ in the cytosol. 2,3,5-trichlorodienelactone lactonohydrolase (EC 3.1.1.45), encoded by thc:TCCBUS3UF1_17280.
- Protoanemonin + H2O ⇌ cis-Acetylacrylate + H+ in the cytosol. Protoanemonin lactonohydrolase (EC 3.1.1.45), encoded by thc:TCCBUS3UF1_17280.